One subsystem of . (ModelSEED/MicrobiomeNotebooks), a genome-scale metabolic model of Odoribacter splanchnicus DSM 20712: 7 reactions and 6 genes.
The model file names no subsystems; reactions are grouped by the subsystem or pathway that their identifiers have in BiGG, VMH, KEGG or MetaCyc, so a group may be only a fragment of its pathway.

1. Biotin:CoA ligase (AMP-forming), EC 6.2.1.11, 6.3.4.10, 6.3.4.11
   ATP + BIOT → PPi + Biotinyl-5-AMP  (cytosol)
   Genes: GBBCGM_05380

2. Biotinyl-5'-AMP:apo-[carboxylase] ligase (AMP-forming), EC 6.3.4.10, 6.3.4.11, 6.3.4.15
   Biotinyl-5-AMP + Apo-[carboxylase] ⇌ AMP + H+ + Holo-[carboxylase]  (cytosol)
   Genes: GBBCGM_05380

3. 6-Carboxyhexanoyl-CoA:L-alanine C-carboxyhexanoyltransferase (decarboxylating), EC 2.3.1.47
   L-Alanine + H+ + Pimeloyl-CoA → CoA + CO2 + 8-Amino-7-oxononanoate  (cytosol)
   Genes: GBBCGM_03710 or GBBCGM_16495

4. S-Adenosyl-L-methionine:8-amino-7-oxononanoate aminotransferase, EC 2.6.1.62
   S-Adenosyl-L-methionine + 8-Amino-7-oxononanoate ⇌ 7-8-Diaminononanoate + S-Adenosyl-4-methylthio-2-oxobutanoate  (cytosol)
   Genes: GBBCGM_03715

5. 7,8-Diaminononanoate:carbon-dioxide cyclo-ligase, EC 6.3.3.3
   ATP + CO2 + 7-8-Diaminononanoate → ADP + Phosphate + 3 H+ + Dethiobiotin  (cytosol)
   Genes: GBBCGM_03215

6. pimelyl-[acyl-carrier protein] methyl ester hydrolase, EC 3.1.1.85
   H2O + O-[S-(6-methoxycarbonylhexanoyl)pantetheine-4'-phosphoryl]-L-serine(1-) residue ⇌ Methanol + 7-Hydroxy-7-oxoheptanoyl-[acyl-carrier protein]  (cytosol)
   Genes: GBBCGM_03705

7. RXN-11484, EC 2.3.1.47
   L-Alanine + H+ + 7-Hydroxy-7-oxoheptanoyl-[acyl-carrier protein] → CO2 + 8-Amino-7-oxononanoate + ACP  (cytosol)
   Genes: GBBCGM_03710 or GBBCGM_16495

Subsystem: Biotin metabolism